bio3 (KristineYoo/Simulating-B.Natto), a genome-scale metabolic model of an organism or community that the file does not name: subsystems with one or two reactions
The model file names no subsystems; reactions are grouped by the subsystem or pathway that their identifiers have in BiGG, VMH, KEGG or MetaCyc, so a group may be only a fragment of its pathway.

Membrane Lipid Metabolism
1. Acetyl-CoA C-acetyltransferase, EC 2.3.1.9
   2 Acetyl-CoA <=> Acetoacetyl-CoA + CoA  (cytosol)

Murein Biosynthesis
1. N-Acetylneuraminate pyruvate-lyase, EC 2.5.1.56
   N-Acetyl-D-mannosamine + H2O + Phosphoenolpyruvate <=> N-Acetylneuraminate + Phosphate  (cytosol)

Citric Acid Cycle
1. 2-Oxogluterate dehydrogenase, EC 1.2.1.52, 1.2.4.2, 1.8.1.4, 2.3.1.61
   2-Oxoglutarate + CoA + NAD+ => CO2 + NADH + Succinyl-CoA  (cytosol)
2. Succinyl-CoA synthetase (ADP-forming), EC 6.2.1.5
   ATP + CoA + Succinate <=> ADP + Phosphate + Succinyl-CoA  (cytosol)

Purine metabolism
1. ANTDR
   ATP + Reduced FMN => DATP + FMN C17H19N4O9P + H2O  (cytosol)
2. Deoxyguanosine kinase, EC 2.7.1.113, 2.7.1.145, 2.7.1.74
   ATP + Deoxyguanosine => ADP + DGMP + H+  (cytosol)

Aromatic Compound degradation
1. Benzoylsuccinyl-CoA thiolase
   CoA + 4 H+ + O-Succinylbenzoyl-CoA <=> Benzoyl-CoA + Succinyl-CoA  (cytosol)
2. Succinyl:benzoate CoA transferase
   Benzoate + 4 H+ + Succinyl-CoA <=> Benzoyl-CoA + Succinate  (cytosol)

Purine and Pyrimidine Biosynthesis
1. CTP synthase (glutamine), EC 6.3.4.2
   ATP + L-Glutamine + H2O + UTP => ADP + CTP + L-Glutamate + 2 H+ + Phosphate  (cytosol)

Pyrimidine metabolism
1. DTTP:uridine 5'-phosphotransferase, EC 2.7.1.48
   DTTP + Uridine => DTDP + H+ + UMP  (cytosol)
2. RNTR3_2
   CTP + Reduced FMN => DCTP + FMN C17H19N4O9P + H2O  (cytosol)

Iron uptake and metabolism
1. Ferripyoverdine complex formation  P putida KT2440 specific
   Iron (Fe3+) + Pyoverdine P putida specific <=> Ferrypyoverdine P putida KT2440 specific  (extracellular space)
   Genes: none (spontaneous)

Glycine and Serine Metabolism
1. Glycine hydroxymethyltransferase, reversible, EC 2.1.2.1
   L-Serine + 5,6,7,8-Tetrahydrofolate <=> Glycine + H2O + 5,10-Methylenetetrahydrofolate  (cytosol)

Glutamate metabolism
1. Glutamate synthase (NADPH), EC 1.4.1.13
   2-Oxoglutarate + L-Glutamine + H+ + NADPH => 2 L-Glutamate + NADP+  (cytosol)
   Genes: AP011541_2

Pentose phosphate pathway
1. Phosphogluconate dehydrogenase, EC 1.1.1.351, 1.1.1.44
   6-Phospho-D-gluconate + NADP+ => CO2 + NADPH + D-Ribulose 5-phosphate  (cytosol)
2. Ribose-5-phosphate isomerase, EC 5.3.1.6
   Alpha-D-Ribose 5-phosphate <=> D-Ribulose 5-phosphate  (cytosol)

Cholesterol metabolism
1. Hydroxymethylglutaryl CoA synthase, EC 2.3.3.10
   Acetoacetyl-CoA + Acetyl-CoA + H2O => CoA + H+ + Hydroxymethylglutaryl CoA  (cytosol)

Citrate cycle (TCA cycle)
1. Isocitrate dehydrogenase (NAD), EC 1.1.1.286, 1.1.1.41
   Isocitrate + NAD+ <=> 2-Oxoglutarate + CO2 + NADH  (cytosol)

ICIT transport
1. Isocitrate transport inout via proton symport
   H+ [extracellular space] + Isocitrate [extracellular space] => H+ [cytosol] + Isocitrate [cytosol]

Secondary transporters
1. MALt3r
   H+ [extracellular space] + L-Malate [cytosol] => H+ [cytosol] + L-Malate [extracellular space]

Anaplerotic Reactions
1. Malic enzyme (NAD), EC 1.1.1.38, 1.1.1.39
   L-Malate + NAD+ => CO2 + NADH + Pyruvate  (cytosol)

Folate Metabolism
1. Methylenetetrahydrofolate dehydrogenase (NADP), EC 1.5.1.5
   5,10-Methylenetetrahydrofolate + NADP+ <=> 5,10-Methenyltetrahydrofolate + NADPH  (cytosol)
2. Methenyltetrahydrofolate cyclohydrolase, EC 1.5.1.15, 3.5.4.9
   H2O + 5,10-Methenyltetrahydrofolate => 10-Formyltetrahydrofolate + H+  (cytosol)

Lipid Metabolism
1. NAD diphosphatase, peroxisomal
   H2O + NAD+ <=> AMP + NMN + 2 H+  (cytosol)

Central Metabolism
1. 3-oxoacid CoA-transferase (Succinyl-CoA: acetoacetate), EC 2.8.3.5
   Acetoacetate + Succinyl-CoA <=> Acetoacetyl-CoA + Succinate  (cytosol)

Glycolysis
1. PDH2
   CoA + FMN C17H19N4O9P + H+ + Pyruvate => Acetyl-CoA + CO2 + Reduced FMN  (cytosol)

Inorganic polyphosphates metabolism
1. Polyphosphate utilization  GDP dependent
   47 GDP + Polyphosphate 50 => 47 GTP + Inorganic triphosphate  (cytosol)
2. Polyphosphate kinase  PolyP synthesis
   47 ATP + Inorganic triphosphate <=> 47 ADP + Polyphosphate 50  (cytosol)

Glycerophospholipid metabolism
1. Sulfite reductase
   5 H+ + 3 NADH + Sulfite => 3 H2O + Hydrogen sulfide + 3 NAD+  (cytosol)

MAL transport
1. SUCMALt
   L-Malate [cytosol] + Succinate [extracellular space] <=> L-Malate [extracellular space] + Succinate [cytosol]

Phosphate and sulfur
1. Sulfite reductase  NADPH2, EC 1.8.1.2
   3 H2O + Hydrogen sulfide + 3 NADP+ <=> 5 H+ + 3 NADPH + Sulfite  (cytosol)

Folate biosynthesis
1. 5,6,7,8-Tetrahydrofolate:NAD+ oxidoreductase, EC 1.5.1.3
   Folate + 2 H+ + 2 NADH => 2 NAD+ + 5,6,7,8-Tetrahydrofolate  (cytosol)

Porphyrin and chlorophyll metabolism
1. Transferrin: NAD+ oxidoreductase
   2 Iron (Fe3+) + NADH => 2 Fe2+ + H+ + NAD+  (cytosol)

ATP-driven transport
1. TRPabc
   ATP [cytosol] + H2O [cytosol] + L-Tryptophan [extracellular space] => ADP [cytosol] + H+ [cytosol] + Phosphate [cytosol] + L-Tryptophan [cytosol]
2. TYRabc
   ATP [cytosol] + H2O [cytosol] + L-Tyrosine [extracellular space] => ADP [cytosol] + H+ [cytosol] + Phosphate [cytosol] + L-Tyrosine [cytosol]

PEP-dependent transporter
1. UACCpts
   H2O [cytosol] + Phosphoenolpyruvate [cytosol] + UDP-N-acetyl-3-O-(1-carboxyvinyl)-D-glucosamine [extracellular space] => 3 H+ [cytosol] + Phosphate [cytosol] + Pyruvate [cytosol] + UDP-N-acetyl-3-O-(1-carboxyvinyl)-D-glucosamine [cytosol]

Aminosugar metabolism
1. UDP-N-acetyl-D-glucosamine 2-epimerase (Hydrolysis), EC 3.2.1.183, 5.1.3.14, 5.1.3.7
   H2O + UDP-N-acetyl-D-glucosamine <=> N-Acetyl-D-mannosamine + H+ + UDP  (cytosol)

Amino sugar and nucleotide sugar metabolism
1. UAGHD
   H+ + NADH + UDP-N-acetyl-3-O-(1-carboxyvinyl)-D-glucosamine => NAD+ + UDP-N-acetylmuramate  (cytosol)

Biomass and maintenance functions
1. ATP maintenance requirement, EC 3.6.1.15, 3.6.1.3, 3.6.1.5
   ATP + H2O => ADP + H+ + Phosphate  (cytosol)